1896969.0 (lanl/friendlyNets): biotin biosynthesis I
Organism: Alistipes sp. 56_sp_Nov_56_25
9 reactions and 6 genes.
The model file names no subsystems; reactions are grouped by the subsystem or pathway that their identifiers have in BiGG, VMH, KEGG or MetaCyc, so a group may be only a fragment of its pathway.

1. rxn41452_c0, EC 2.1.1.197
   S-Adenosyl-L-methionine + Malonyl-acyl-carrierprotein- -> S-Adenosyl-homocysteine + Malonyl-acp-methyl-ester  (cytosol)

2. 3-oxo-glutaryl-[acp] methyl ester synthase (rxn47768_c0)
   Malonyl-acp-methyl-ester + Malonyl-acyl-carrierprotein- <-> CO2 + ACP + 3-Ketoglutaryl-ACP-methyl-ester  (cytosol)
   Genes: OKY88064.1

3. 3-oxo-glutaryl-[acp] methyl ester reductase (rxn21857_c0), EC 1.1.1.100
   3-Ketoglutaryl-ACP-methyl-ester + NADPH + H+ <-> 3-Hydroxyglutaryl-ACP-methyl-ester + NADP  (cytosol)
   Genes: OKY84002.1 or OKY87299.1 or OKY83258.1

4. RXN-11477 (rxn21858_c0), EC 4.2.1.59
   3-Hydroxyglutaryl-ACP-methyl-ester -> H2O + Enoylglutaryl-ACP-methyl-esters  (cytosol)
   Genes: OKY86304.1

5. RXN-11478 (rxn21859_c0), EC 1.3.1.10
   Enoylglutaryl-ACP-methyl-esters + NADPH + H+ <-> Glutaryl-ACP-methyl-esters + NADP  (cytosol)
   Genes: OKY87442.1

6. RXN-11479 (rxn21860_c0), EC 2.3.1.41
   Malonyl-acyl-carrierprotein- + Glutaryl-ACP-methyl-esters -> CO2 + ACP + 3-Ketopimeloyl-ACP-methyl-esters  (cytosol)

7. 3-oxo-pimeloyl-[acp] methyl ester reductase (rxn21861_c0), EC 1.1.1.100
   3-Ketopimeloyl-ACP-methyl-esters + NADPH + H+ <-> NADP + 3-hydroxypimeloyl-ACP-methyl-esters  (cytosol)
   Genes: OKY84002.1 or OKY87299.1 or OKY83258.1

8. RXN-11481 (rxn21862_c0), EC 4.2.1.59
   3-hydroxypimeloyl-ACP-methyl-esters -> H2O + Enoylpimeloyl-ACP-methyl-esters  (cytosol)
   Genes: OKY86304.1

9. RXN-11482 (rxn21863_c0), EC 1.3.1.10
   Enoylpimeloyl-ACP-methyl-esters + NADPH + H+ <-> O-[S-(6-methoxycarbonylhexanoyl)pantetheine-4'-phosphoryl]-L-serine(1-) residue + NADP  (cytosol)
   Genes: OKY87442.1